One subsystem of m9-EX_glc_e:7.44-controlContext_Model (extrevaro/e-merlin), a genome-scale metabolic model of Pseudomonas putida KT2440: 20 reactions and 23 genes.
The model file names no subsystems; reactions are grouped by the subsystem or pathway that their identifiers have in BiGG, VMH, KEGG or MetaCyc, so a group may be only a fragment of its pathway.

- 3,4-Dihydroxy-trans-cinnamate + ATP C10H12N5O13P3 + CoA -> AMP C10H12N5O7P + Caffeoyl-CoA + Diphosphate in the cytosol. Feruloyl coenzyme A synthetase  AMP forming (EC 6.2.1.12), encoded by PP_3356.
- Caffeoyl-CoA + H2O -> 3,4-dihydroxybenzaldehyde + Acetyl-CoA in the cytosol. Enoyl CoA hydratasealdolase, encoded by PP_3358.
- 3,4-dihydroxybenzaldehyde + H2O + NAD+ -> 3,4-Dihydroxybenzoate + 2 H+ + NADH in the cytosol. Vanillin NAD oxidoreductase  34dhbald, encoded by PP_3357.
- 3-Dehydroshikimate -> 3,4-Dihydroxybenzoate + H2O in the cytosol. Dehydroshikimate dehydratase (EC 4.2.1.118), encoded by PP_2554.
- Cis,cis-Butadiene-1,2,4-tricarboxylate + H+ -> 4-Carboxymuconolactone in the cytosol. 3 carboxy cis cis muconate cycloisomerase (EC 5.5.1.2), encoded by PP_1379.
- 4-Carboxymuconolactone + H+ -> 5-Oxo-4,5-dihydrofuran-2-acetate + CO2 in the cytosol. 4-CARBOXYMUCONOLACTONE-DECARBOXYLASE-RXN (EC 4.1.1.44), encoded by PP_1381 or PP_3648.
- Mucolactone <-> 5-Oxo-4,5-dihydrofuran-2-acetate in the cytosol. Mucolactone isomerase (EC 5.3.3.4), encoded by PP_3714.
- 5-Oxo-4,5-dihydrofuran-2-acetate + H2O -> 3-Oxoadipate + H+ in the cytosol. 3-oxoadipate enol-lactone hydrolase (EC 3.1.1.24), encoded by PP_1380.
- Benzoate + H+ + O2 + NADH -> Cis-1,2-Dihydroxycyclohexa-3,5-diene-1-carboxylate + NAD+ in the cytosol. Benzoate 1,2-dioxygenase (EC 1.14.12.10), encoded by (PP_3161 and PP_3162 and PP_3163) or (pWW0_100 and pWW0_101 and pWW0_102).
- Cis-1,2-Dihydroxycyclohexa-3,5-diene-1-carboxylate + NAD+ -> CO2 + Catechol + NADH in the cytosol. 1,2-dihydrodihydroxybenzoate dehydrogenase (EC 1.3.1.25), encoded by PP_3164 or pWW0_099.
- Catechol + O2 -> Cis,cis-Muconate + 2 H+ in the cytosol. Catechol 1,2-dioxygenase; (EC 1.13.11.1), encoded by PP_3166 or PP_3713.
- Cis,cis-Muconate + H+ <-> Mucolactone in the cytosol. Muconate cycloisomerase (EC 5.5.1.1), encoded by PP_3715.
- Coniferol + NAD+ -> Coniferyl aldehyde + H+ + NADH in the cytosol. Coniferyl alcohol dehydrogenase, encoded by PP_2426.
- Coniferyl aldehyde + H2O + NAD+ -> Ferulate + 2 H+ + NADH in the cytosol. Coniferyl aldehyde dehydrogenase (EC 1.2.1.68), encoded by PP_5120.
- ATP C10H12N5O13P3 + CoA + Ferulate -> AMP C10H12N5O7P + Feruloyl-CoA + Diphosphate in the cytosol. Feruloyl coenzyme A synthetase  AMP forming (EC 6.2.1.12, 6.2.1.34), encoded by PP_3356.
- Feruloyl-CoA + H2O -> Acetyl-CoA + Vanillin in the cytosol. Enoyl coa hydratasealdolase (EC 4.1.2.41), encoded by PP_3358.
- H2O + NAD+ + Vanillin -> 2 H+ + NADH + Vanillate in the cytosol. VanillinNAD oxidoreductase (EC 1.2.1.67), encoded by PP_3357.
- Trans 4 Hydroxycinnamate C9H7O3 + ATP C10H12N5O13P3 + CoA -> P coumaroyl CoA C30H38N7O18P3S1 + AMP C10H12N5O7P + Diphosphate in the cytosol. 4-Coumarate:Coa Ligase (AMP-Forming) (EC 6.2.1.12), encoded by PP_3356.
- P coumaroyl CoA C30H38N7O18P3S1 + H2O -> 4-Hydroxybenzaldehyde + Acetyl-CoA in the cytosol. Enoyl CoA hydratasealdolase, encoded by PP_3358.
- 4-Hydroxybenzoate + H+ + O2 + NADPH -> 3,4-Dihydroxybenzoate + H2O + NADP+ in the cytosol. 4 hydroxybenzoate NADPHoxygen oxidoreductase  3 hydroxylating (EC 1.14.13.2, 1.14.13.33), encoded by PP_3537.

Subsystem: Aromatic Compounds Degradation, B Ketoadipate pathway